Cardiolipin Biosynthesis CL(22:5(4Z,7Z,10Z,13Z,16Z)/18:2(9Z,12Z)/20:5(5Z,8Z,11Z,14Z,17Z)/22:5(7Z,10Z,13Z,16Z,19Z)) (SMP0705303)

Organism: Rattus norvegicus
Category: Metabolite Pathway / Metabolic

Description:
Cardiolipin (CL) is an important component of the inner mitochondrial membrane where it constitutes about 20% of the total lipid composition. It is essential for the optimal function of numerous enzymes that are involved in mitochondrial energy metabolism (Wikipedia). Cardiolipin biosynthesis occurs mainly in the mitochondria, but there also exists an alternative synthesis route for CDP-diacylglycerol that takes place in the endoplasmic reticulum. This second route may supplement this pathway. All membrane-localized enzymes are coloured dark green in the image. First, dihydroxyacetone phosphate (or glycerone phosphate) from glycolysis is used by the cytosolic enzyme glycerol-3-phosphate dehydrogenase [NAD(+)] to synthesize sn-glycerol 3-phosphate. Second, the mitochondrial outer membrane enzyme glycerol-3-phosphate acyltransferase esterifies an acyl-group to the sn-1 position of sn-glycerol 3-phosphate to form 1-acyl-sn-glycerol 3-phosphate (lysophosphatidic acid or LPA). Third, the enzyme 1-acyl-sn-glycerol-3-phosphate acyltransferase converts LPA into phosphatidic acid (PA or 1,2-diacyl-sn-glycerol 3-phosphate) by esterifying an acyl-group to the sn-2 position of the glycerol backbone. PA is then transferred to the inner mitochondrial membrane to continue cardiolipin synthesis. Fourth, magnesium-dependent phosphatidate cytidylyltransferase catalyzes the conversion of PA into CDP-diacylglycerol. Fifth, CDP-diacylglycerol--glycerol-3-phosphate 3-phosphatidyltransferase synthesizes phosphatidylglycerophosphate (PGP). Sixth, phosphatidylglycerophosphatase and protein-tyrosine phosphatase dephosphorylates PGP to form phosphatidylglycerol (PG). Last, cardiolipin synthase catalyzes the synthesis of cardiolipin by transferring a phosphatidyl group from a second CDP-diacylglycerol to PG. It requires a divalent metal cation cofactor.

References:
PMID 15057822, PMID 22673903, PMID 15489334, PMID 15632090